PWY2 in an organism or community that the file does not name
Subsystem of GCA_001729785.1 (dienerlab/2026_strain_course), a genome-scale metabolic model of an organism or community that the file does not name. It holds 4 reactions and 2 genes.

1. hydrogen-peroxide:hydrogen-peroxide oxidoreductase, EC 1.11.1.6, 1.11.1.21
   2 H2O2 → 2 H2O + O2  (cytosol)
   Genes: CP017183_1_1768 or CP017183_1_4192

2. methanol:hydrogen-peroxide oxidoreductase, EC 1.11.1.6, 1.11.1.21
   H2O2 + Methanol → 2 H2O + Formaldehyde  (cytosol)
   Genes: CP017183_1_1768 or CP017183_1_4192

3. Hydorogen-peroxide:hydrogen-peroxide oxidoreductase, EC 1.11.1.6, 1.11.1.21
   3 O2 + 2 3-Hydroxyanthranilate → 3 H2O2 + Cinnavalininate  (cytosol)
   Genes: CP017183_1_1768 or CP017183_1_4192

4. Hydorogen-peroxide:hydrogen-peroxide oxidoreductase, EC 1.11.1.6, 1.11.1.21
   4 O2 + 2 3-Hydroxyanthranilate → 2 H+ + 2 H2O2 + 2 O2- + Cinnavalininate  (cytosol)
   Genes: CP017183_1_1768 or CP017183_1_4192